Model Exported from COBRA Toolbox (hongzhonglu/yeast_GEM_multi_omics_analysis): Phenylalanine metabolism
Organism: Saccharomyces cerevisiae S288C
3 reactions and 5 genes.

- H+ + NADH + phenylacetaldehyde => 2-phenylethanol + NAD in the cytoplasm. aldehyde dehydrogenase (2-phenylethanol, NAD), encoded by ADH5 or SFA1 or ADH1.
- H2O + NAD + phenylacetaldehyde => 2 H+ + NADH + phenylacetic acid in the cytoplasm. aldehyde dehydrogenase (phenylacetaldehyde, NAD), encoded by ALD3 or ALD2.
- H+ + phenylacetic acid => 4-hydroxyphenyl acetate in the cytoplasm. R06790, no gene assigned. metabolites observed in metabolomics data (PR #156) | MetaNetX ID curated (PR #220)

Genes: ADH5, SFA1, ADH1, ALD3, ALD2